AGORA2 Staphylococcus aureus A8819: Folate metabolism
Organism: Staphylococcus aureus A8819
24 reactions and 18 genes.

reaction | equation | compartment | EC | gene rule | PMID
ADCS: 4-amino-4-deoxychorismate synthase | chorismate + L-glutamine => 4-amino-4-deoxychorismate + L-glutamate | cytosol | 2.6.1.85 | 553580.3.1573_21.peg or 553580.3.1574_22.peg | -
ADCL: 4-aminobenzoate synthase | 4-amino-4-deoxychorismate => 4-Aminobenzoate + proton + Pyruvate | cytosol | 4.1.3.38 | 553580.3.1575.peg | -
DHPS: dihydropteroate synthase | 2-Amino-4-hydroxy-6-hydroxymethyl-7,8-dihydropteridine + 4-Aminobenzoate => Dihydropteroate + Water | cytosol | 2.5.1.15 | SMAG_RS17165 | -
DHFS: dihydrofolate synthase | ATP + Dihydropteroate + L-glutamate => ADP + 7,8-Dihydrofolate + proton + hydrogenphosphate | cytosol | 6.3.2.12 | 553580.3.1115_11_19.peg | -
DHFOR2: dihydrofolate reductase | 7,8-Dihydrofolate + Nicotinamide adenine dinucleotide phosphate <=> Folate + Nicotinamide adenine dinucleotide phosphate - reduced | cytosol | 1.5.1.3 | SMAG_RS12215 | -
DHFR: Dihydrofolate Reductase | 7,8-Dihydrofolate + proton + Nicotinamide adenine dinucleotide phosphate - reduced <=> Nicotinamide adenine dinucleotide phosphate + 5,6,7,8-Tetrahydrofolate | cytosol | 1.5.1.3 | 553580.3.1513_12.peg | -
FPGS_tm: TetrahydrofolateL-glutamate gamma-ligase (ADP-forming) | ATP + L-glutamate + 5,6,7,8-Tetrahydrofolate => ADP + proton + hydrogenphosphate + Tetrahydrofolyl-[Glu](2) | cytosol | 6.3.2.17 | 553580.3.1115_11_19.peg | -
FTHFL: Formate-Tetrahydrofolate Ligase | ATP + Formate + 5,6,7,8-Tetrahydrofolate => 10-Formyltetrahydrofolate + ADP + hydrogenphosphate | cytosol | 6.3.2.17 | SMAG_RS10600 | -
FPGS7: Folylpolyglutamate Synthetase (10Fthf) | 10-Formyltetrahydrofolate + ATP + 4 L-glutamate => 10-formyltetrahydrofolate-[Glu](5) + ADP + 3 Water + proton + hydrogenphosphate | cytosol | 6.3.2.17 | SMAG_RS10250 and SMAG_RS10250 | -
MTHFC: Methenyltetrahydrofolate Cyclohydrolase | Water + 5,10-Methenyltetrahydrofolate <=> 10-Formyltetrahydrofolate + proton | cytosol | 3.5.4.9 | SMAG_RS10600 or (SMAG_RS09730 and SMAG_RS09730) | -
FOLD3: dihydropteroate synthase | 2-Amino-4-hydroxy-6-hydroxymethyl-7,8-dihydropteridine diphosphate + 4-Aminobenzoate => Dihydropteroate + Diphosphate | cytosol | 2.5.1.15 | 553580.3.2544.peg | -
AKP1: alkaline phosphatase (Dihydroneopterin) | 7,8-dihydroneopterin 3-triphosphate(4-) + 3 Water => Dihydroneopterin + 2 proton + 3 hydrogenphosphate | cytosol | 3.1.3.1 | SMAG_RS07120 | -
DHNPA: dihydroneopterin aldolase | Dihydroneopterin => 2-Amino-4-hydroxy-6-hydroxymethyl-7,8-dihydropteridine + glycolaldehyde | cytosol | 4.1.2.25 | 553580.3.2545_7.peg | -
HPPK: 2-amino-4-hydroxy-6-hydroxymethyldihydropteridine diphosphokinase | 2-Amino-4-hydroxy-6-hydroxymethyl-7,8-dihydropteridine + ATP => 2-Amino-4-hydroxy-6-hydroxymethyl-7,8-dihydropteridine diphosphate + AMP + proton | cytosol | 2.7.6.3 | 553580.3.2546.peg | -
DAPMDH: Meso-diaminopimelate D-dehydrogenase | meso-2,6-Diaminoheptanedioate + Water + Nicotinamide adenine dinucleotide phosphate <=> proton + L-2-Amino-6-oxopimelate + Nicotinamide adenine dinucleotide phosphate - reduced + Ammonium | cytosol | 1.4.1.16 | 553580.3.1487.peg | -
DNTPPA: Dihydroneopterin triphosphate pyrophosphatase | 7,8-dihydroneopterin 3-triphosphate(4-) + Water => Dihydroneopterin monophosphate + proton + Diphosphate | cytosol | 3.6.1.- | - | -
DNMPPA: Dihydroneopterin monophosphate dephosphorylase | Dihydroneopterin monophosphate + Water => Dihydroneopterin + hydrogenphosphate | cytosol | 3.6.1.- | - | -
FTHFCL: 5-Formethyltetrahydrofolate Cyclo-Ligase | 5-formyltetrahydrofolate(2-) + ATP => ADP + 5,10-Methenyltetrahydrofolate + hydrogenphosphate | cytosol | 6.3.3.2 | SMAG_RS13665 | -
MTHFD: Methylenetetrahydrofolate Dehydrogenase (NADP) | 5,10-Methylenetetrahydrofolate + Nicotinamide adenine dinucleotide phosphate <=> 5,10-Methenyltetrahydrofolate + Nicotinamide adenine dinucleotide phosphate - reduced | cytosol | 1.5.1.5 | SMAG_RS09730 and SMAG_RS09730 | -
METFR: methylenetetrahydrofolate reductase NADPH2 | 5-Methyltetrahydrofolate + Nicotinamide adenine dinucleotide phosphate <=> 2 proton + 5,10-Methylenetetrahydrofolate + Nicotinamide adenine dinucleotide phosphate - reduced | cytosol | 1.5.1.20 | SMAG_RS08565 | -
r0120: GTP 7, 8-8, 9-Dihydrolase | GTP + Water => Formamidopyrimidine nucleoside triphosphate | cytosol | 3.5.4.16 | SMAG_RS14955 | -
r0775: Formamidopyrimidine Nucleoside Triphosphate 7, 8-8, 9-Dihydrolase | Formamidopyrimidine nucleoside triphosphate + Water => 2,5-Diaminopyrimidine nucleoside triphosphate + Formate + proton | cytosol | 3.5.4.16 | SMAG_RS14955 | -
r0777: GTP 7, 8-8, 9-Dihydrolase | 2,5-Diaminopyrimidine nucleoside triphosphate => 2,5-Diamino-6-(5-triphosphoryl-3,4-trihydroxy-2-oxopentyl)- amino-4-oxopyrimidine | cytosol | 3.5.4.16 | SMAG_RS14955 | -
r0708: 2-Amino-4-Hydroxy-6- (Erythro-1, 2, 3-Trihydroxypropyl) Dihydropteridine Triphosphate 7, 8-8, 9-Dihydrolase | 7,8-dihydroneopterin 3-triphosphate(4-) + Water => 2,5-Diamino-6-(5-triphosphoryl-3,4-trihydroxy-2-oxopentyl)- amino-4-oxopyrimidine | cytosol | 3.5.4.16 | SMAG_RS14955 | -